One subsystem of JX_bin_16_pep (JianfengLiu1/Biohydrogen_GEMs_iMeta), a genome-scale metabolic model of an organism or community that the file does not name: 4 reactions and 1 gene.
The model file names no subsystems; reactions are grouped by the subsystem or pathway that their identifiers have in BiGG, VMH, KEGG or MetaCyc, so a group may be only a fragment of its pathway.

- ATP + CoA + Hexadecanoate (n-C16:0) -> AMP + Palmitoyl-CoA (n-C16:0CoA) + Diphosphate in the cytosol. Fatty acid  CoA ligase  hexadecanoate (EC 6.2.1.3), encoded by JX_bin_16_GM000758.
- ATP + CoA + Hexadecenoate (n-C16:1) -> AMP + Hexadecenoyl-CoA (n-C16:1CoA) + Diphosphate in the cytosol. Fatty acid  CoA ligase  hexadecenoate, encoded by JX_bin_16_GM000758.
- ATP + CoA + Octadecanoate (n-C18:0) -> AMP + Diphosphate + Stearoyl-CoA (n-C18:0CoA) in the cytosol. Fatty acid  CoA ligase  octadecanoate (EC 6.2.1.3), no gene assigned.
- ATP + CoA + Octadecenoate (n-C18:1) -> AMP + Octadecenoyl-CoA (n-C18:1CoA) + Diphosphate in the cytosol. Fatty acid  CoA ligase  octadecenoate, encoded by JX_bin_16_GM000758.

Subsystem: Fatty acid activation